One subsystem of metaCyc (sthiele/pyasp), a genome-scale metabolic model of an organism or community that the file does not name: 3 reactions.
The model file names no subsystems; reactions are grouped by the subsystem or pathway that their identifiers have in BiGG, VMH, KEGG or MetaCyc, so a group may be only a fragment of its pathway.

1. Chalcone O-methyltransferase
   desmethylxanthohumol: C20H19O5 + S-adenosyl-L-methionine: C15H23N6O5S ⇌ H+: H + xanthohumol: C21H21O5 + S-adenosyl-L-homocysteine: C14H20N6O5S  (CCO-CYTOSOL)

2. rxn01178
   3 H+: H + 4-coumaroyl-CoA: C30H38N7O18P3S + 3 malonyl-CoA: C24H33N7O19P3S ⇌ naringenin chalcone: C15H12O5 + 3 CO2: CO2 + 4 coenzyme A: C21H32N7O16P3S  (CCO-CYTOSOL)

3. rxn07793
   naringenin chalcone: C15H12O5 + dimethylallyl diphosphate: C5H9O7P2 ⇌ H+: H + desmethylxanthohumol: C20H19O5 + diphosphate: HO7P2  (CCO-CYTOSOL)

Subsystem: xanthohumol biosynthesis